bin17.mdl (vicru93/Community-scale-metabolic-modelling-in-AD): Exchange and demand reactions
Organism: an organism or community that the file does not name
100 reactions.

Boundary reactions, extracellular space, both ways: CoA; K+; H2S; NO; PPi; ala-L-Thr-L; met-L-ala-L; chromate; ala-L-glu-L; L-Leucine; Acetaldehyde; Propionate; Dulcose; gly-asp-L; Hg2+; L-Lysine; H+; D-Lactate; D-Glucose; Co2+; Gly-Met; L-Proline; gly-pro-L; Ala-Gln; Vitamin B12r; Ornithine; L-Valine; Vitamin B12; Cu2+; Ala-Leu; Gly-Gln; Gly-Leu; L-Tryptophan; Sulfate; Cl-; Uracil; N-Acetyl-D-glucosamine; L-alanylglycine; Maltose; MTTL; Formate; L-Arginine; Nitrous oxide; Sucrose; Succinate; O2; BIOT; H2; H2S2O3; Sulfite; Gly-Tyr; Gly-Phe; Spermidine; Fumarate; GLUM; TRHL; Ala-Ala; Ca2+; ala-L-asp-L; Ethanol; Acetate; Ni2+; Fe-enterochlin; Folate; L-Glutamate; Cbl; fe3; Phosphate; D-Fructose; Calomide; Thiamin; D-Mannitol; gly-asn-L; Mn2+; Pb; Ursin; CO2; gly-glu-L; Riboflavin; Enterobactin; L-Isoleucine; NH3; L-Aspartate; Tetrathionate; Salicin; Gly-Cys; Cd2+; Putrescine; H2O; Na+; D-Mannose; Mg; Cys-Gly; Pyruvate; Zn2+; Fe2+; 5-Methylthio-D-ribose; Ala-His.

Boundary reactions, cytosol, leaves the system: Biomass; glycogen(n-1).